Amino sugar and nucleotide sugar metabolism - Corynebacterium diphtheriae C7 (beta)
KEGG pathway cds00520
Organism: Corynebacterium diphtheriae C7 (beta) (Prokaryotes > Bacteria > Actinomycetota > Corynebacterium)
Derived from the reference map by orthology, which does not show that the pathway is active here.
Class: Metabolism > Glycan biosynthesis and metabolism

UDP-MurNAc biosynthesis, Fru-6P => UDP-MurNAc (module M00995, complete in this genome)
1) D-Fructose 6-phosphate => D-Glucosamine 6-phosphate. L-Glutamine + D-Fructose 6-phosphate <=> L-Glutamate + D-Glucosamine 6-phosphate (R00768, EC 2.6.1.16). Catalysed by glutamine---fructose-6-phosphate transaminase (isomerizing): glmS (CDC7B_1684).
2) D-Glucosamine 6-phosphate <=> alpha-D-Glucosamine 1-phosphate. alpha-D-Glucosamine 1-phosphate <=> D-Glucosamine 6-phosphate (R02060, EC 5.4.2.10). Catalysed by phosphoglucosamine mutase: pmmC (CDC7B_0518).
3) alpha-D-Glucosamine 1-phosphate => N-Acetyl-alpha-D-glucosamine 1-phosphate. Acetyl-CoA + alpha-D-Glucosamine 1-phosphate <=> CoA + N-Acetyl-alpha-D-glucosamine 1-phosphate (R05332, EC 2.3.1.157). Catalysed by bifunctional UDP-N-acetylglucosamine pyrophosphorylase / glucosamine-1-phosphate N-acetyltransferase: glmU (CDC7B_0818).
4) N-Acetyl-alpha-D-glucosamine 1-phosphate => UDP-N-acetyl-alpha-D-glucosamine. UTP + N-Acetyl-alpha-D-glucosamine 1-phosphate <=> Diphosphate + UDP-N-acetyl-alpha-D-glucosamine (R00416, EC 2.7.7.23). Catalysed by bifunctional UDP-N-acetylglucosamine pyrophosphorylase / glucosamine-1-phosphate N-acetyltransferase: glmU.
5) UDP-N-acetyl-alpha-D-glucosamine => UDP-N-acetyl-3-(1-carboxyvinyl)-D-glucosamine. Phosphoenolpyruvate + UDP-N-acetyl-alpha-D-glucosamine <=> UDP-N-acetyl-3-(1-carboxyvinyl)-D-glucosamine + Orthophosphate (R00660, EC 2.5.1.7). Catalysed by UDP-N-acetylglucosamine 1-carboxyvinyltransferase: murA (CDC7B_1846).
6) UDP-N-acetyl-3-(1-carboxyvinyl)-D-glucosamine => UDP-N-acetylmuramate. UDP-N-acetylmuramate + NAD+ <=> UDP-N-acetyl-3-(1-carboxyvinyl)-D-glucosamine + NADH + H+ (R03191, EC 1.3.1.98). Catalysed by UDP-N-acetylmuramate dehydrogenase: murB (CDC7B_0329). Alternatively: UDP-N-acetylmuramate + NADP+ <=> UDP-N-acetyl-3-(1-carboxyvinyl)-D-glucosamine + NADPH + H+ (R03192, EC 1.3.1.98). Catalysed by UDP-N-acetylmuramate dehydrogenase: murB.

UDP-Glc biosynthesis, Glc => UDP-Glc (module M00549, complete in this genome)
1) alpha-D-Glucose => alpha-D-Glucose 6-phosphate. ATP + alpha-D-Glucose <=> ADP + alpha-D-Glucose 6-phosphate (R01786, EC 2.7.1.2). Catalysed by glucokinase: CDC7B_0474, glk (CDC7B_1617). Alternatively: Polyphosphate + alpha-D-Glucose <=> Polyphosphate + alpha-D-Glucose 6-phosphate (R02189, EC 2.7.1.63). Catalysed by polyphosphate glucokinase: ppgK (CDC7B_1408).
2) alpha-D-Glucose 6-phosphate <=> D-Glucose 1-phosphate. D-Glucose 1-phosphate <=> alpha-D-Glucose 6-phosphate (R00959, EC 5.4.2.2). Catalysed by phosphoglucomutase: pgm (CDC7B_1842).
3) D-Glucose 1-phosphate <=> UDP-glucose. UTP + D-Glucose 1-phosphate <=> Diphosphate + UDP-glucose (R00289, EC 2.7.7.9). Catalysed by UTP--glucose-1-phosphate uridylyltransferase: galU (CDC7B_0782).

GDP-Man biosynthesis, Fru-6P => GDP-Man (module M01000, complete in this genome)
1) D-Fructose 6-phosphate <=> D-Mannose 6-phosphate. D-Mannose 6-phosphate <=> D-Fructose 6-phosphate (R00772, EC 5.3.1.8). Catalysed by mannose-6-phosphate isomerase: manA (CDC7B_0642).
2) D-Mannose 6-phosphate <=> D-Mannose 1-phosphate (R01818, EC 5.4.2.8). Catalysed by phosphomannomutase: pmmB (CDC7B_0221), pmmA (CDC7B_0640).
3) D-Mannose 1-phosphate <=> GDP-mannose. GTP + D-Mannose 1-phosphate <=> Diphosphate + GDP-mannose (R00885, EC 2.7.7.13). Catalysed by mannose-1-phosphate guanylyltransferase: CDC7B_0636.

UDP-Gal biosynthesis, Gal => UDP-Gal (module M00554, complete in this genome)
1) alpha-D-Galactose => alpha-D-Galactose 1-phosphate. ATP + alpha-D-Galactose <=> ADP + alpha-D-Galactose 1-phosphate (R01092, EC 2.7.1.6). Catalysed by galactokinase: galK (CDC7B_0928), CDC7B_1657.
2) alpha-D-Galactose 1-phosphate <=> UDP-alpha-D-galactose. UDP-glucose + alpha-D-Galactose 1-phosphate <=> D-Glucose 1-phosphate + UDP-alpha-D-galactose (R00955, EC 2.7.7.12). Catalysed by UDPglucose--hexose-1-phosphate uridylyltransferase: galT (CDC7B_0927).

UDP-Galf biosynthesis, UDP-Glc => UDP-Galf (module M01004, complete in this genome)
1) UDP-glucose <=> UDP-alpha-D-galactose (R00291, EC 5.1.3.2). Catalysed by UDP-glucose 4-epimerase: galE (CDC7B_1419).
2) UDP-alpha-D-galactose <=> UDP-alpha-D-galactofuranose (R00505, EC 5.4.99.9). Catalysed by UDP-galactopyranose mutase: glf (CDC7B_2185).

Further reactions
- UDP-glucose => UDP-glucuronate. UDP-glucose + H2O + 2 NAD+ <=> UDP-glucuronate + 2 NADH + 2 H+ (R00286, EC 1.1.1.22). Catalysed by UDPglucose 6-dehydrogenase: CDC7B_2128.
- D-Glucosamine 6-phosphate => D-Fructose 6-phosphate. D-Glucosamine 6-phosphate + H2O <=> D-Fructose 6-phosphate + Ammonia (R00765, EC 3.5.99.6). Catalysed by glucosamine-6-phosphate deaminase: CDC7B_0477.
- N-Acetyl-D-mannosamine 6-phosphate <=> N-Acetyl-D-glucosamine 6-phosphate. N-Acetyl-D-glucosamine 6-phosphate <=> N-Acetyl-D-mannosamine 6-phosphate (R02087, EC 5.1.3.9). Catalysed by N-acylglucosamine-6-phosphate 2-epimerase: CDC7B_0475.
- N-Acetyl-D-glucosamine 6-phosphate => D-Glucosamine 6-phosphate. N-Acetyl-D-glucosamine 6-phosphate + H2O <=> D-Glucosamine 6-phosphate + Acetate (R02059, EC 3.5.1.25). Catalysed by N-acetylglucosamine-6-phosphate deacetylase: CDC7B_0476.
- Chitobiose => N-Acetyl-D-glucosamine. Chitobiose + H2O <=> 2 N-Acetyl-D-glucosamine (R00022, EC 3.2.1.52). Catalysed by beta-N-acetylhexosaminidase: CDC7B_2150.
- alpha-D-Glucose 6-phosphate <=> beta-D-Fructose 6-phosphate (R02740, EC 5.3.1.9). Catalysed by glucose-6-phosphate isomerase: pgi (CDC7B_0753).
- alpha-D-Glucose 6-phosphate <=> D-Fructose 6-phosphate (R13199, EC 5.3.1.9). Catalysed by glucose-6-phosphate isomerase: pgi.
- D-Glucose 1-phosphate <=> ADP-glucose. ATP + D-Glucose 1-phosphate <=> Diphosphate + ADP-glucose (R00948, EC 2.7.7.27). Catalysed by glucose-1-phosphate adenylyltransferase: CDC7B_0905.
- D-Glucose 1-phosphate => dTDP-glucose. dTTP + D-Glucose 1-phosphate <=> Diphosphate + dTDP-glucose (R02328, EC 2.7.7.24). Catalysed by glucose-1-phosphate thymidylyltransferase: rmlA (CDC7B_0307).
- UDP-L-arabinose <=> UDP-L-arabinofuranose (R09009, EC 5.4.99.9). Catalysed by UDP-galactopyranose mutase: glf.

Modules complete in this genome
- UDP-Glc biosynthesis, Glc => UDP-Glc (M00549)
- UDP-Gal biosynthesis, Gal => UDP-Gal (M00554)
- UDP-GlcNAc biosynthesis, prokaryotes, Fru-6P => UDP-GlcNAc (M00909)
- UDP-MurNAc biosynthesis, Fru-6P => UDP-MurNAc (M00995)
- UDP-Galf biosynthesis, UDP-Glc => UDP-Galf (M01004)
- GDP-Man biosynthesis, Fru-6P => GDP-Man (M01000)
